One subsystem of 65058.66 (emmamglass/PATHGENN), a genome-scale metabolic model of Corynebacterium ulcerans: 7 reactions and 4 genes.
The model file names no subsystems; reactions are grouped by the subsystem or pathway that their identifiers have in BiGG, VMH, KEGG or MetaCyc, so a group may be only a fragment of its pathway.
Identifiers like cun:Cul210932_0681 are KEGG genes, often of other species, which seem to stand in for this genome's matching genes.

- 4-(Phosphonooxy)-threonine + 2-Oxoglutarate <-> 2-Oxo-3-hydroxy-4-phosphobutanoate + L-Glutamate in the cytosol. O-Phospho-4-hydroxy-L-threonine:2-oxoglutarate aminotransferase (EC 2.6.1.52), encoded by cun:Cul210932_0681.
- Pyridoxal + ATP <-> Pyridoxal phosphate + ADP + H+ in the cytosol. Rxnbwi-11.D (EC 2.7.1.35), encoded by cul:CULC22_01624.
- Pyridoxol + ATP <-> Pyridoxine phosphate + ADP + H+ in the cytosol. 2.7.1.35 (Plastidal) (EC 2.7.1.-), encoded by cul:CULC22_01624.
- PM + ATP <-> Pyridoxamine phosphate + ADP + H+ in the cytosol. 2.7.1.35 (Plastidal), encoded by cul:CULC22_01624.
- NAD + 4-(Phosphonooxy)-threonine <-> 2-Amino-3-oxo-4-phosphonooxybutyrate + NADH + H+ in the cytosol. NAD-dependent threonine 4-phosphate dehydrogenase (EC 1.1.1.262), encoded by rhj:HZY79_12550.
- H+ + 2-Amino-3-oxo-4-phosphonooxybutyrate -> 3-Amino-2-oxopropyl phosphate + CO2 in the cytosol. rxn05116, encoded by rhj:HZY79_12550.
- H2O + 4-(Phosphonooxy)-threonine -> 4-Hydroxy-L-threonine + Phosphate in the cytosol. O-Phospho-4-hydroxy-L-threonine phospho-lyase (adding water) (EC 4.2.3.1), encoded by cun:Cul210932_1648.

Genes: cun:Cul210932_0681, cul:CULC22_01624, rhj:HZY79_12550, cun:Cul210932_1648

Subsystem: Vitamin B6 metabolism